Pathway: Sulfur relay system - Thermosipho sp. 1063
KEGG pathway thp04122
Organism: Thermosipho sp. 1063 (Prokaryotes > Bacteria > Thermotogota > Thermosipho)
Genes are placed on KEGG's reference pathway by orthology. The organism may not use every step.
Class: Genetic Information Processing > Folding, sorting and degradation

Ubiquitin and ubiquitin-like proteins (Ubls) are signalling messengers that control many cellular functions, such as cell proliferation, apoptosis, and DNA repair. It is suggested that Ub-protein modification evolved from prokaryotic sulfurtransfer systems. Molybdenum cofactor (Moco) and thiamin are sulfur-containing cofactors whose biosynthesis includes a key sulfur transfer step that uses unique sulfur carrier proteins, MoaD and ThiS. Ubiquitin, MoaD, and ThiS are all structurally related proteins whose C-termini are activated through adenylation by homologous E1-like enzymes. s2T biosynthesis may share similar chemistry with Moco and thiamin synthesis. In Saccharomyces cerevisiae, Urm1 and Uba4 function as part of a ubl protein conjugation system, though they have sequence homology to bacterial sulfur-transfer enzymes and the ability to function in sulfur transfer.

Genes:
- BG95_08320: thiouridylase [K00566; EC 2.8.1.13]
- BG95_01845: thiamine biosynthesis protein ThiI [K03151; EC 2.8.1.4]
